Path2Models BMID000000142371: Alanine, aspartate and glutamate metabolism
Organism: Pseudomonas stutzeri DSM 10701
28 reactions and 29 genes.
The model assigns no subsystems; reactions are grouped by the KEGG pathway of their KEGG reaction, so a group may be only a fragment of its pathway. Arrows are two-way because the pipeline did not curate directions.

- H2O + L-glutamine zwitterion + 5-phosphoribosyl diphosphate <=> diphosphate(3-) + 5-phosphonato-D-ribosylaminium(1-) + L-glutamate in the intracellular. 5-phosphoribosylamine:diphosphate phospho-alpha-D-ribosyltransferase (glutamate-amidating) (EC 2.4.2.14), encoded by PSJM300_07030.
- H2O + 2 ATP + L-glutamine zwitterion + bicarbonate <=> 2 H(+) + carbamoyl phosphate(2-) + 2 ADP + L-glutamate + phosphate in the intracellular. hydrogen-carbonate:L-glutamine amido-ligase (ADP-forming, carbamate-phosphorylating) (EC 6.3.5.5), encoded by PSJM300_15370 or PSJM300_15375.
- H(+) + N-carbamoyl-L-aspartate(2-) + phosphate <=> carbamoyl phosphate(2-) + L-aspartate(1-) in the intracellular. carbamoyl-phosphate:L-aspartate carbamoyltransferase (EC 2.1.3.2), encoded by PSJM300_01630.
- H(+) + IMP(2-) + L-aspartate(1-) + GTP <=> 2 H(+) + GDP(2-) + N(6)-(1,2-dicarboxylatoethyl)-AMP(4-) + phosphate in the intracellular. IMP:L-aspartate ligase (GDP-forming) (EC 6.3.4.4), encoded by PSJM300_15695.
- AMP + fumarate(2-) <=> N(6)-(1,2-dicarboxylatoethyl)-AMP(4-) in the intracellular. N6-(1,2-dicarboxyethyl)AMP AMP-lyase (fumarate-forming) (EC 4.3.2.2), encoded by PSJM300_11905.
- H2O + ATP + L-glutamine zwitterion + L-aspartate(1-) <=> H(+) + diphosphate(3-) + AMP + L-asparagine zwitterion + L-glutamate in the intracellular. L-aspartate:L-glutamine amido-ligase (AMP-forming) (EC 6.3.5.4), encoded by PSJM300_06520 or PSJM300_10765 or PSJM300_01290 or PSJM300_09080 or PSJM300_02745 or PSJM300_02750.
- NH4(+) + L-aspartate(1-) <=> L-asparagine zwitterion + H2O in the intracellular. L-Asparagine amidohydrolase (EC 3.5.1.1, 3.5.1.38, 3.5.5.4), encoded by PSJM300_01290 or PSJM300_09080 or PSJM300_06520 or PSJM300_10765.
- H(+) + diphosphate(3-) + AMP + L-asparagine zwitterion <=> NH4(+) + ATP + L-aspartate(1-) in the intracellular. L-aspartate:ammonia ligase (AMP-forming) (EC 6.3.1.1, 6.3.5.4), encoded by PSJM300_01290 or PSJM300_06520 or PSJM300_09080 or PSJM300_10765.
- D-aspartate(1-) <=> L-aspartate(1-) in the intracellular. aspartate racemase (EC 5.1.1.13), encoded by PSJM300_16040.
- H2O + dioxygen + L-aspartate(1-) <=> NH4(+) + hydrogen peroxide + oxaloacetate in the intracellular. L-Aspartic acid:oxygen oxidoreductase (deaminating) (EC 1.4.3.15, 1.4.3.16, 1.4.3.2), encoded by PSJM300_04760.
- NH4(+) + fumarate(2-) <=> L-aspartate(1-) in the intracellular. L-Aspartate ammonia-lyase (EC 3.5.1.38, 4.3.1.1), encoded by PSJM300_01315.
- H(+) + diphosphate(3-) + AMP + (N(omega)-L-arginino)succinate(1-) <=> L-citrulline zwitterion + ATP + L-aspartate(1-) in the intracellular. L-Citrulline:L-aspartate ligase (AMP-forming) (EC 6.3.4.5), encoded by PSJM300_04665.
- pyruvate + L-aspartate(1-) <=> L-alanine zwitterion + oxaloacetate in the intracellular. L-alanine:oxaloacetate aminotransferase (EC 2.6.1.12), encoded by PSJM300_06085.
- pyruvate + L-glutamate <=> 2-oxoglutarate + L-alanine zwitterion in the intracellular. L-Alanine:2-oxoglutarate aminotransferase (EC 2.6.1.2), encoded by PSJM300_06085.
- H(+) + 2-oxoglutarate + L-glutamine zwitterion + NADPH <=> NADP(+) + 2 L-glutamate in the intracellular. L-Glutamate:NADP+ oxidoreductase (transaminating) (EC 1.4.1.13), encoded by PSJM300_02745 or PSJM300_02750 or PSJM300_08250 or PSJM300_16630 or PSJM300_06520 or PSJM300_10765.
- H(+) + NADH(2-) + 2-oxoglutarate + L-glutamine zwitterion <=> NAD(+) + 2 L-glutamate in the intracellular. L-glutamate:NAD+ oxidoreductase (transaminating) (EC 1.4.1.14), encoded by PSJM300_02745 or PSJM300_02750 or PSJM300_08250 or PSJM300_16630 or PSJM300_06520 or PSJM300_10765.
- H2O + NAD(+) + L-glutamate <=> H(+) + NADH(2-) + NH4(+) + 2-oxoglutarate in the intracellular. L-glutamate:NAD+ oxidoreductase (deaminating) (EC 1.4.1.2, 1.4.1.3, 1.4.1.4), encoded by PSJM300_08250 or PSJM300_16630 or PSJM300_02745 or PSJM300_02750.
- H2O + NADP(+) + L-glutamate <=> H(+) + NH4(+) + 2-oxoglutarate + NADPH in the intracellular. L-Glutamate:NADP+ oxidoreductase (deaminating) (EC 1.4.1.13, 1.4.1.2, 1.4.1.3, 1.4.1.4), encoded by PSJM300_16630 or PSJM300_02745 or PSJM300_02750 or PSJM300_08250.
- oxaloacetate + L-glutamate <=> 2-oxoglutarate + L-aspartate(1-) in the intracellular. L-Aspartate:2-oxoglutarate aminotransferase (EC 2.6.1.1), encoded by PSJM300_06085.
- H(+) + L-glutamine zwitterion + ADP + phosphate <=> NH4(+) + ATP + L-glutamate in the intracellular. L-Glutamate:ammonia ligase (ADP-forming) (EC 6.3.1.2), encoded by PSJM300_17780 or PSJM300_18625 or PSJM300_18635.
- 2 H2O + (S)-1-pyrroline-5-carboxylate + NAD(+) <=> H(+) + NADH(2-) + L-glutamate in the intracellular. (S)-1-pyrroline-5-carboxylate:NAD+ oxidoreductase (EC 1.5.1.-, 1.5.1.12), encoded by PSJM300_00615.
- 2 H2O + (S)-1-pyrroline-5-carboxylate + NADP(+) <=> H(+) + NADPH + L-glutamate in the intracellular. (S)-1-pyrroline-5-carboxylate:NADP+ oxidoreductase (EC 1.5.1.12), encoded by PSJM300_00615.
- L-glutamine zwitterion + beta-D-fructofuranose 6-phosphate(2-) <=> 2-ammonio-2-deoxy-D-glucopyranose 6-phosphate(1-) + L-glutamate in the intracellular. L-glutamine:D-fructose-6-phosphate isomerase (deaminating) (EC 2.6.1.16), encoded by PSJM300_19135 or PSJM300_09795.
- H2O + L-glutamine zwitterion <=> NH4(+) + L-glutamate in the intracellular. L-Glutamine amidohydrolase (EC 1.4.1.13, 1.4.7.1, 3.5.1.2, 3.5.1.38, 4.3.3.6, 6.3.5.4, 6.3.5.5), encoded by PSJM300_17780 or PSJM300_18625 or PSJM300_18635.
- H2O + L-alanine zwitterion + NAD(+) <=> H(+) + NADH(2-) + NH4(+) + pyruvate in the intracellular. L-Alanine:NAD+ oxidoreductase (deaminating) (EC 1.4.1.1), encoded by PSJM300_06085.
- 3 H(+) + carbamoyl phosphate(2-) + 2 ADP + phosphate <=> CO(2) + NH4(+) + H2O + 2 ATP in the intracellular. Carbon-dioxide:ammonia ligase (ADP-forming,carbamate-phosphorylating) (EC 6.3.4.16), encoded by PSJM300_11080.
- pyruvate + glycine <=> L-alanine zwitterion + glyoxylate in the intracellular. L-Alanine:glyoxylate aminotransferase (EC 2.6.1.44), encoded by PSJM300_06085.
- L-argininium(1+) + fumarate(2-) <=> (N(omega)-L-arginino)succinate(1-) in the intracellular. 2-(Nomega-L-arginino)succinate arginine-lyase (fumarate-forming) (EC 4.3.2.1), encoded by PSJM300_02515 or PSJM300_13030 or PSJM300_14915.

Genes: PSJM300_07030, PSJM300_11905, PSJM300_15695, PSJM300_15370, PSJM300_15375, PSJM300_01630, PSJM300_06520, PSJM300_10765, PSJM300_01290, PSJM300_09080, PSJM300_02745, PSJM300_02750, PSJM300_16040, PSJM300_04760, PSJM300_04665, PSJM300_01315, PSJM300_02515, PSJM300_13030, PSJM300_14915, PSJM300_06085, PSJM300_08250, PSJM300_16630, PSJM300_17780, PSJM300_18625, PSJM300_18635, PSJM300_00615, PSJM300_19135, PSJM300_09795, PSJM300_11080